Path2Models BMID000000142127: Sulfur metabolism
Organism: Tetrapisispora blattae (strain ATCC 34711 / CBS 6284 / DSM 70876 / NBRC 10599 / NRRL Y-10934 / UCD 77-7)
10 reactions and 7 genes.
The model assigns no subsystems; reactions are grouped by the KEGG pathway of their KEGG reaction, so a group may be only a fragment of its pathway. Arrows are two-way because the pipeline did not curate directions.

1. O3-acetyl-L-serine:hydrogen-sulfide 2-amino-2-carboxyethyltransferase (MNXR30965_i), EC 2.5.1.47, 2.5.1.49, 2.5.1.65, 4.2.99.8
   acetate + L-cysteine zwitterion <-> O-acetyl-L-serine zwitterion + hydrogen sulfide  (intracellular)
   Genes: MCY1 [TBLA_0E01230]

2. hydrogen-sulfide:NADP+ oxidoreductase (MNXR32737_i), EC 1.8.1.2, 1.8.2.2
   3 H2O + 3 NADP(+) + hydrogen sulfide <-> 3 H(+) + 3 NADPH + HSO(3)(-)  (intracellular)
   Genes: MET5 [TBLA_0A10630] or MET10 [TBLA_0D04600]

3. adenosine 3',5'-bisphosphate,sulfite:oxidized-thioredoxin oxidoreductase (3'-phosphoadenosine-5'-phosphosulfate -forming) (MNXR4102_i), EC 1.8.4.8
   H(+) + thioredoxin disulfide + adenosine 3',5'-bisphosphate + HSO(3)(-) <-> thioredoxin + 3'-phosphoadenosine-5'-phosphosulfate  (intracellular)
   Genes: MET16 [TBLA_0F02980]

4. ATP:adenylylsulfate 3'-phosphotransferase (MNXR513_i), EC 2.7.1.25
   H(+) + 3'-phosphoadenosine-5'-phosphosulfate + ADP <-> adenosine 5'-phosphosulfate + ATP  (intracellular)
   Genes: MET14 [TBLA_0B05430] or MET22 [TBLA_0G03110]

5. ATP:sulfate adenylyltransferase (MNXR4764_i), EC 2.7.7.4
   H(+) + ATP + sulfate <-> diphosphate(3-) + adenosine 5'-phosphosulfate  (intracellular)
   Genes: MET3 [TBLA_0B07720]

6. 3'-Phospho-5'-adenylyl sulfate 3'-phosphohydrolase (MNXR966_i), EC 3.1.3.7
   H2O + 3'-phosphoadenosine-5'-phosphosulfate <-> adenosine 5'-phosphosulfate + phosphate  (intracellular)
   Genes: MET22 [TBLA_0G03110] or MET14 [TBLA_0B05430]

7. ADP:sulfate adenylyltransferase (MNXR4859_i), EC 2.7.7.5
   H(+) + sulfate + ADP <-> adenosine 5'-phosphosulfate + phosphate  (intracellular)
   Genes: MET3 [TBLA_0B07720]

8. Adenylylsulfate sulfohydrolase (MNXR5457_i), EC 3.6.2.1
   H2O + adenosine 5'-phosphosulfate <-> 2 H(+) + AMP + sulfate  (intracellular)
   Genes: MET3 [TBLA_0B07720]

9. Hydrogen-sulfide:ferredoxin oxidoreductase (MNXR56739_i), EC 1.8.7.1
   8 H(+) + 3 reduced ferredoxin + HSO(3)(-) <-> 3 oxidized ferredoxin + 3 H2O + hydrogen sulfide  (intracellular)
   Genes: MET5 [TBLA_0A10630] or MET10 [TBLA_0D04600]

10. hydrogen-sulfide:acceptor oxidoreductase (MNXR56720_i), EC 1.8.99.1
   3 H2O + hydrogen sulfide + an oxidized electron acceptor <-> 6 H(+) + AH2 + HSO(3)(-)  (intracellular)
   Genes: MET5 [TBLA_0A10630] or MET10 [TBLA_0D04600]